Pathway: Fatty acid metabolism - Erythrobacter sp. THAF29
KEGG pathway erf01212
Organism: Erythrobacter sp. THAF29 (Prokaryotes > Bacteria > Alphaproteobacteria > Erythrobacter)
Derived from the reference map by orthology, which does not show that the pathway is active here.
Class: Pathway map

## Fatty acid biosynthesis, elongation (module M00083, complete in this genome)
1. Acetyl-[acyl-carrier protein] + Malonyl-[acyl-carrier protein] => Acetoacetyl-[acp]. Acetyl-[acyl-carrier protein] + Malonyl-[acyl-carrier protein] <=> Acetoacetyl-[acp] + CO2 + Acyl-carrier protein (R04355, EC 2.3.1.179, 2.3.1.41). Catalysed by 3-oxoacyl-[acyl-carrier-protein] synthase I: fabB (FIU90_10720); 3-oxoacyl-[acyl-carrier-protein] synthase II: fabF (FIU90_08035).
2. Acetoacetyl-[acp] => (3R)-3-Hydroxybutanoyl-[acyl-carrier protein]. (3R)-3-Hydroxybutanoyl-[acyl-carrier protein] + NADP+ <=> Acetoacetyl-[acp] + NADPH + H+ (R04533, EC 1.1.1.100). Catalysed by 3-oxoacyl-[acyl-carrier protein] reductase: fabG5 (FIU90_09085), fabG6 (FIU90_11115), fabG7 (FIU90_11255), fabG8 (FIU90_12280), gno3 (FIU90_13750).
3. (3R)-3-Hydroxybutanoyl-[acyl-carrier protein] => But-2-enoyl-[acyl-carrier protein]. (3R)-3-Hydroxybutanoyl-[acyl-carrier protein] <=> But-2-enoyl-[acyl-carrier protein] + H2O (R04428, EC 4.2.1.59). Catalysed by 3-hydroxyacyl-[acyl-carrier protein] dehydratase / trans-2-decenoyl-[acyl-carrier protein] isomerase: fabA (FIU90_10725); 3-hydroxyacyl-[acyl-carrier-protein] dehydratase: fabZ (FIU90_07860).
4. But-2-enoyl-[acyl-carrier protein] => Butyryl-[acp]. Butyryl-[acp] + NAD+ <=> But-2-enoyl-[acyl-carrier protein] + NADH + H+ (R04429, EC 1.3.1.9). Catalysed by enoyl-[acyl-carrier protein] reductase I: fabI (FIU90_10715). Alternatively: Butyryl-[acp] + NADP+ <=> But-2-enoyl-[acyl-carrier protein] + NADPH + H+ (R04430, EC 1.3.1.10). Catalysed by enoyl-[acyl-carrier protein] reductase I: fabI.
5. Butyryl-[acp] + Malonyl-[acyl-carrier protein] => 3-Oxohexanoyl-[acp]. Butyryl-[acp] + Malonyl-[acyl-carrier protein] <=> 3-Oxohexanoyl-[acp] + CO2 + Acyl-carrier protein (R04952, EC 2.3.1.179, 2.3.1.41). Catalysed by 3-oxoacyl-[acyl-carrier-protein] synthase I: fabB; 3-oxoacyl-[acyl-carrier-protein] synthase II: fabF.
6. 3-Oxohexanoyl-[acp] => (3R)-3-Hydroxyhexanoyl-[acyl-carrier protein]. (3R)-3-Hydroxyhexanoyl-[acyl-carrier protein] + NADP+ <=> 3-Oxohexanoyl-[acp] + NADPH + H+ (R04953, EC 1.1.1.100). Catalysed by 3-oxoacyl-[acyl-carrier protein] reductase: fabG5, fabG6, fabG7, fabG8, gno3.
7. (3R)-3-Hydroxyhexanoyl-[acyl-carrier protein] => trans-Hex-2-enoyl-[acp]. (3R)-3-Hydroxyhexanoyl-[acyl-carrier protein] <=> trans-Hex-2-enoyl-[acp] + H2O (R04954, EC 4.2.1.59). Catalysed by 3-hydroxyacyl-[acyl-carrier protein] dehydratase / trans-2-decenoyl-[acyl-carrier protein] isomerase: fabA; 3-hydroxyacyl-[acyl-carrier-protein] dehydratase: fabZ.
8. trans-Hex-2-enoyl-[acp] => Hexanoyl-[acp]. Hexanoyl-[acp] + NAD+ <=> trans-Hex-2-enoyl-[acp] + NADH + H+ (R04955, EC 1.3.1.9). Catalysed by enoyl-[acyl-carrier protein] reductase I: fabI. Alternatively: Hexanoyl-[acp] + NADP+ <=> trans-Hex-2-enoyl-[acp] + NADPH + H+ (R04956, EC 1.3.1.10). Catalysed by enoyl-[acyl-carrier protein] reductase I: fabI.
9. Hexanoyl-[acp] + Malonyl-[acyl-carrier protein] => 3-Oxooctanoyl-[acp]. Hexanoyl-[acp] + Malonyl-[acyl-carrier protein] <=> 3-Oxooctanoyl-[acp] + CO2 + Acyl-carrier protein (R04957, EC 2.3.1.179, 2.3.1.41). Catalysed by 3-oxoacyl-[acyl-carrier-protein] synthase I: fabB; 3-oxoacyl-[acyl-carrier-protein] synthase II: fabF.
10. 3-Oxooctanoyl-[acp] => (3R)-3-Hydroxyoctanoyl-[acyl-carrier protein]. (3R)-3-Hydroxyoctanoyl-[acyl-carrier protein] + NADP+ <=> 3-Oxooctanoyl-[acp] + NADPH + H+ (R04536, EC 1.1.1.100). Catalysed by 3-oxoacyl-[acyl-carrier protein] reductase: fabG5, fabG6, fabG7, fabG8, gno3.
11. (3R)-3-Hydroxyoctanoyl-[acyl-carrier protein] => trans-Oct-2-enoyl-[acp]. (3R)-3-Hydroxyoctanoyl-[acyl-carrier protein] <=> trans-Oct-2-enoyl-[acp] + H2O (R04537, EC 4.2.1.59). Catalysed by 3-hydroxyacyl-[acyl-carrier protein] dehydratase / trans-2-decenoyl-[acyl-carrier protein] isomerase: fabA; 3-hydroxyacyl-[acyl-carrier-protein] dehydratase: fabZ.
12. trans-Oct-2-enoyl-[acp] => Octanoyl-[acp]. Octanoyl-[acp] + NAD+ <=> trans-Oct-2-enoyl-[acp] + NADH + H+ (R04958, EC 1.3.1.9). Catalysed by enoyl-[acyl-carrier protein] reductase I: fabI. Alternatively: Octanoyl-[acp] + NADP+ <=> trans-Oct-2-enoyl-[acp] + NADPH + H+ (R04959, EC 1.3.1.10). Catalysed by enoyl-[acyl-carrier protein] reductase I: fabI.
13. Octanoyl-[acp] + Malonyl-[acyl-carrier protein] => 3-Oxodecanoyl-[acp]. Octanoyl-[acp] + Malonyl-[acyl-carrier protein] <=> 3-Oxodecanoyl-[acp] + CO2 + Acyl-carrier protein (R04960, EC 2.3.1.179, 2.3.1.41). Catalysed by 3-oxoacyl-[acyl-carrier-protein] synthase I: fabB; 3-oxoacyl-[acyl-carrier-protein] synthase II: fabF.
14. 3-Oxodecanoyl-[acp] => (3R)-3-Hydroxydecanoyl-[acyl-carrier protein]. (3R)-3-Hydroxydecanoyl-[acyl-carrier protein] + NADP+ <=> 3-Oxodecanoyl-[acp] + NADPH (R04534, EC 1.1.1.100). Catalysed by 3-oxoacyl-[acyl-carrier protein] reductase: fabG5, fabG6, fabG7, fabG8, gno3.
15. (3R)-3-Hydroxydecanoyl-[acyl-carrier protein] => trans-Dec-2-enoyl-[acp]. (3R)-3-Hydroxydecanoyl-[acyl-carrier protein] <=> trans-Dec-2-enoyl-[acp] + H2O (R04535, EC 4.2.1.59). Catalysed by 3-hydroxyacyl-[acyl-carrier protein] dehydratase / trans-2-decenoyl-[acyl-carrier protein] isomerase: fabA; 3-hydroxyacyl-[acyl-carrier-protein] dehydratase: fabZ.
16. trans-Dec-2-enoyl-[acp] => Decanoyl-[acp]. Decanoyl-[acp] + NAD+ <=> trans-Dec-2-enoyl-[acp] + NADH + H+ (R04961, EC 1.3.1.9). Catalysed by enoyl-[acyl-carrier protein] reductase I: fabI. Alternatively: Decanoyl-[acp] + NADP+ <=> trans-Dec-2-enoyl-[acp] + NADPH + H+ (R04962, EC 1.3.1.10). Catalysed by enoyl-[acyl-carrier protein] reductase I: fabI.
17. Decanoyl-[acp] + Malonyl-[acyl-carrier protein] => 3-Oxododecanoyl-[acp]. Decanoyl-[acp] + Malonyl-[acyl-carrier protein] <=> 3-Oxododecanoyl-[acp] + CO2 + Acyl-carrier protein (R04963, EC 2.3.1.179, 2.3.1.41). Catalysed by 3-oxoacyl-[acyl-carrier-protein] synthase I: fabB; 3-oxoacyl-[acyl-carrier-protein] synthase II: fabF.
18. 3-Oxododecanoyl-[acp] => (3R)-3-Hydroxydodecanoyl-[acyl-carrier protein]. (3R)-3-Hydroxydodecanoyl-[acyl-carrier protein] + NADP+ <=> 3-Oxododecanoyl-[acp] + NADPH + H+ (R04964, EC 1.1.1.100). Catalysed by 3-oxoacyl-[acyl-carrier protein] reductase: fabG5, fabG6, fabG7, fabG8, gno3.
19. (3R)-3-Hydroxydodecanoyl-[acyl-carrier protein] => trans-Dodec-2-enoyl-[acp]. (3R)-3-Hydroxydodecanoyl-[acyl-carrier protein] <=> trans-Dodec-2-enoyl-[acp] + H2O (R04965, EC 4.2.1.59). Catalysed by 3-hydroxyacyl-[acyl-carrier protein] dehydratase / trans-2-decenoyl-[acyl-carrier protein] isomerase: fabA; 3-hydroxyacyl-[acyl-carrier-protein] dehydratase: fabZ.
20. trans-Dodec-2-enoyl-[acp] => Dodecanoyl-[acyl-carrier protein]. Dodecanoyl-[acyl-carrier protein] + NAD+ <=> trans-Dodec-2-enoyl-[acp] + NADH + H+ (R04724, EC 1.3.1.9). Catalysed by enoyl-[acyl-carrier protein] reductase I: fabI. Alternatively: Dodecanoyl-[acyl-carrier protein] + NADP+ <=> trans-Dodec-2-enoyl-[acp] + NADPH + H+ (R04725, EC 1.3.1.10). Catalysed by enoyl-[acyl-carrier protein] reductase I: fabI.
21. Dodecanoyl-[acyl-carrier protein] + Malonyl-[acyl-carrier protein] => 3-Oxotetradecanoyl-[acp]. Dodecanoyl-[acyl-carrier protein] + Malonyl-[acyl-carrier protein] <=> 3-Oxotetradecanoyl-[acp] + CO2 + Acyl-carrier protein (R04726, EC 2.3.1.179, 2.3.1.41). Catalysed by 3-oxoacyl-[acyl-carrier-protein] synthase I: fabB; 3-oxoacyl-[acyl-carrier-protein] synthase II: fabF.
22. 3-Oxotetradecanoyl-[acp] => (3R)-3-Hydroxytetradecanoyl-[acyl-carrier protein]. (3R)-3-Hydroxytetradecanoyl-[acyl-carrier protein] + NADP+ <=> 3-Oxotetradecanoyl-[acp] + NADPH + H+ (R04566, EC 1.1.1.100). Catalysed by 3-oxoacyl-[acyl-carrier protein] reductase: fabG5, fabG6, fabG7, fabG8, gno3.
23. (3R)-3-Hydroxytetradecanoyl-[acyl-carrier protein] => trans-Tetradec-2-enoyl-[acp]. (3R)-3-Hydroxytetradecanoyl-[acyl-carrier protein] <=> trans-Tetradec-2-enoyl-[acp] + H2O (R04568, EC 4.2.1.59). Catalysed by 3-hydroxyacyl-[acyl-carrier protein] dehydratase / trans-2-decenoyl-[acyl-carrier protein] isomerase: fabA; 3-hydroxyacyl-[acyl-carrier-protein] dehydratase: fabZ.
24. trans-Tetradec-2-enoyl-[acp] => Tetradecanoyl-[acp]. Tetradecanoyl-[acp] + NAD+ <=> trans-Tetradec-2-enoyl-[acp] + NADH + H+ (R04966, EC 1.3.1.9). Catalysed by enoyl-[acyl-carrier protein] reductase I: fabI. Alternatively: Tetradecanoyl-[acp] + NADP+ <=> trans-Tetradec-2-enoyl-[acp] + NADPH + H+ (R04967, EC 1.3.1.10). Catalysed by enoyl-[acyl-carrier protein] reductase I: fabI.
25. Tetradecanoyl-[acp] + Malonyl-[acyl-carrier protein] => 3-Oxohexadecanoyl-[acp]. Tetradecanoyl-[acp] + Malonyl-[acyl-carrier protein] <=> 3-Oxohexadecanoyl-[acp] + CO2 + Acyl-carrier protein (R04968, EC 2.3.1.179, 2.3.1.41). Catalysed by 3-oxoacyl-[acyl-carrier-protein] synthase I: fabB; 3-oxoacyl-[acyl-carrier-protein] synthase II: fabF.
26. 3-Oxohexadecanoyl-[acp] => (3R)-3-Hydroxypalmitoyl-[acyl-carrier protein]. (3R)-3-Hydroxypalmitoyl-[acyl-carrier protein] + NADP+ <=> 3-Oxohexadecanoyl-[acp] + NADPH + H+ (R04543, EC 1.1.1.100). Catalysed by 3-oxoacyl-[acyl-carrier protein] reductase: fabG5, fabG6, fabG7, fabG8, gno3.
27. (3R)-3-Hydroxypalmitoyl-[acyl-carrier protein] => trans-Hexadec-2-enoyl-[acp]. (3R)-3-Hydroxypalmitoyl-[acyl-carrier protein] <=> trans-Hexadec-2-enoyl-[acp] + H2O (R04544, EC 4.2.1.59). Catalysed by 3-hydroxyacyl-[acyl-carrier protein] dehydratase / trans-2-decenoyl-[acyl-carrier protein] isomerase: fabA; 3-hydroxyacyl-[acyl-carrier-protein] dehydratase: fabZ.
28. trans-Hexadec-2-enoyl-[acp] => Hexadecanoyl-[acp]. Hexadecanoyl-[acp] + NAD+ <=> trans-Hexadec-2-enoyl-[acp] + NADH + H+ (R04969, EC 1.3.1.9). Catalysed by enoyl-[acyl-carrier protein] reductase I: fabI. Alternatively: Hexadecanoyl-[acp] + NADP+ <=> trans-Hexadec-2-enoyl-[acp] + NADPH + H+ (R04970, EC 1.3.1.10). Catalysed by enoyl-[acyl-carrier protein] reductase I: fabI.

## Fatty acid biosynthesis, initiation (module M00082, complete in this genome)
1. Acetyl-CoA => Malonyl-CoA. ATP + Acetyl-CoA + HCO3- <=> ADP + Orthophosphate + Malonyl-CoA (R00742, EC 6.4.1.2). Catalysed by acetyl-CoA carboxylase, biotin carboxylase subunit: accC (FIU90_07465); acetyl-CoA carboxylase carboxyl transferase subunit alpha: accA2 (FIU90_08910); acetyl-CoA carboxylase carboxyl transferase subunit beta: accD2 (FIU90_11560); acetyl-CoA carboxylase biotin carboxyl carrier protein: accB (FIU90_07470).
2. Malonyl-CoA => Malonyl-[acyl-carrier protein]. Malonyl-CoA + Acyl-carrier protein <=> CoA + Malonyl-[acyl-carrier protein] (R01626, EC 2.3.1.39). Catalysed by [acyl-carrier-protein] S-malonyltransferase: fabD (FIU90_11265).
3. From the substrate of step 1: Acetyl-CoA => Acetyl-[acyl-carrier protein]. Reaction R01624. No gene is listed for this step.
4. Acetyl-[acyl-carrier protein] + Malonyl-[acyl-carrier protein] => Acetoacetyl-[acp]. Reaction R04355 (fabB, fabF), as in step 1 of module M00083.
  Alternative to steps 3-4: Acetyl-CoA + Malonyl-[acyl-carrier protein] => Acetoacetyl-[acp]. Acetyl-CoA + Malonyl-[acyl-carrier protein] <=> Acetoacetyl-[acp] + CoA + CO2 (R10707, EC 2.3.1.180). Catalysed by 3-oxoacyl-[acyl-carrier-protein] synthase III: fabH1 (FIU90_07775), fabH3 (FIU90_12465).

## beta-Oxidation (module M00087, partly present)
1. Palmitoyl-CoA => trans-Hexadec-2-enoyl-CoA. Palmitoyl-CoA + FAD <=> trans-Hexadec-2-enoyl-CoA + FADH2 (R01279, EC 1.3.8.7, 1.3.8.8). Catalysed by acyl-CoA dehydrogenase: mmgC2 (FIU90_03870), FIU90_10425, mmgC7 (FIU90_13755), acrC3 (FIU90_14600); long-chain-acyl-CoA dehydrogenase: mmgC3 (FIU90_04490).
2. trans-Hexadec-2-enoyl-CoA <=> (S)-3-Hydroxyhexadecanoyl-CoA. (S)-3-Hydroxyhexadecanoyl-CoA <=> trans-Hexadec-2-enoyl-CoA + H2O (R04738, EC 4.2.1.17). Catalysed by enoyl-CoA hydratase: echA6 (FIU90_14910).
3. (S)-3-Hydroxyhexadecanoyl-CoA <=> 3-Oxopalmitoyl-CoA. Reaction R04737. No gene is listed for this step.
4. 3-Oxopalmitoyl-CoA <=> Tetradecanoyl-CoA + Acetyl-CoA. Tetradecanoyl-CoA + Acetyl-CoA <=> CoA + 3-Oxopalmitoyl-CoA (R03991, EC 2.3.1.16). Catalysed by acetyl-CoA acyltransferase: fadA1 (FIU90_03240), fadA3 (FIU90_05600).
5. Tetradecanoyl-CoA => trans-Tetradec-2-enoyl-CoA. Tetradecanoyl-CoA + FAD <=> trans-Tetradec-2-enoyl-CoA + FADH2 (R03990, EC 1.3.8.7, 1.3.8.8). Catalysed by acyl-CoA dehydrogenase: mmgC2, FIU90_10425, mmgC7, acrC3; long-chain-acyl-CoA dehydrogenase: mmgC3.
6. trans-Tetradec-2-enoyl-CoA <=> (S)-3-Hydroxytetradecanoyl-CoA. (S)-3-Hydroxytetradecanoyl-CoA <=> trans-Tetradec-2-enoyl-CoA + H2O (R04740, EC 4.2.1.17). Catalysed by enoyl-CoA hydratase: echA6.
7. (S)-3-Hydroxytetradecanoyl-CoA <=> 3-Oxotetradecanoyl-CoA. Reaction R04739. No gene is listed for this step.
8. 3-Oxotetradecanoyl-CoA <=> Lauroyl-CoA + Acetyl-CoA. Lauroyl-CoA + Acetyl-CoA <=> CoA + 3-Oxotetradecanoyl-CoA (R03858, EC 2.3.1.16). Catalysed by acetyl-CoA acyltransferase: fadA1, fadA3.
9. Lauroyl-CoA => 2-trans-Dodecenoyl-CoA. Lauroyl-CoA + FAD <=> 2-trans-Dodecenoyl-CoA + FADH2 (R03857, EC 1.3.8.7, 1.3.8.8). Catalysed by acyl-CoA dehydrogenase: mmgC2, FIU90_10425, mmgC7, acrC3; long-chain-acyl-CoA dehydrogenase: mmgC3.
10. 2-trans-Dodecenoyl-CoA <=> (S)-3-Hydroxydodecanoyl-CoA. (S)-3-Hydroxydodecanoyl-CoA <=> 2-trans-Dodecenoyl-CoA + H2O (R04170, EC 4.2.1.17). Catalysed by enoyl-CoA hydratase: echA6.
11. (S)-3-Hydroxydodecanoyl-CoA <=> 3-Oxododecanoyl-CoA. Reaction R04741. No gene is listed for this step.
12. 3-Oxododecanoyl-CoA <=> Decanoyl-CoA + Acetyl-CoA. Decanoyl-CoA + Acetyl-CoA <=> CoA + 3-Oxododecanoyl-CoA (R04742, EC 2.3.1.16). Catalysed by acetyl-CoA acyltransferase: fadA1, fadA3.
13. Decanoyl-CoA => trans-Dec-2-enoyl-CoA. Decanoyl-CoA + FAD <=> trans-Dec-2-enoyl-CoA + FADH2 (R04754, EC 1.3.8.7, 1.3.8.8). Catalysed by acyl-CoA dehydrogenase: mmgC2, FIU90_10425, mmgC7, acrC3; long-chain-acyl-CoA dehydrogenase: mmgC3.
14. trans-Dec-2-enoyl-CoA <=> (S)-Hydroxydecanoyl-CoA. (S)-Hydroxydecanoyl-CoA <=> trans-Dec-2-enoyl-CoA + H2O (R04744, EC 4.2.1.17). Catalysed by enoyl-CoA hydratase: echA6.
15. (S)-Hydroxydecanoyl-CoA <=> 3-Oxodecanoyl-CoA. Reaction R04743. No gene is listed for this step.
16. 3-Oxodecanoyl-CoA <=> Octanoyl-CoA + Acetyl-CoA. Octanoyl-CoA + Acetyl-CoA <=> CoA + 3-Oxodecanoyl-CoA (R03778, EC 2.3.1.16). Catalysed by acetyl-CoA acyltransferase: fadA1, fadA3.
17. Octanoyl-CoA => trans-Oct-2-enoyl-CoA. Octanoyl-CoA + FAD <=> trans-Oct-2-enoyl-CoA + FADH2 (R03777, EC 1.3.8.7, 1.3.8.8). Catalysed by acyl-CoA dehydrogenase: mmgC2, FIU90_10425, mmgC7, acrC3; long-chain-acyl-CoA dehydrogenase: mmgC3.
18. trans-Oct-2-enoyl-CoA <=> (S)-3-Hydroxyoctanoyl-CoA. (S)-3-Hydroxyoctanoyl-CoA <=> trans-Oct-2-enoyl-CoA + H2O (R04746, EC 4.2.1.17). Catalysed by enoyl-CoA hydratase: echA6.
19. (S)-3-Hydroxyoctanoyl-CoA <=> 3-Oxooctanoyl-CoA. Reaction R04745. No gene is listed for this step.
20. 3-Oxooctanoyl-CoA <=> Hexanoyl-CoA + Acetyl-CoA. Hexanoyl-CoA + Acetyl-CoA <=> CoA + 3-Oxooctanoyl-CoA (R04747, EC 2.3.1.16). Catalysed by acetyl-CoA acyltransferase: fadA1, fadA3.
21. Hexanoyl-CoA => trans-Hex-2-enoyl-CoA. Hexanoyl-CoA + FAD <=> trans-Hex-2-enoyl-CoA + FADH2 (R04751, EC 1.3.8.7, 1.3.8.8). Catalysed by acyl-CoA dehydrogenase: mmgC2, FIU90_10425, mmgC7, acrC3; long-chain-acyl-CoA dehydrogenase: mmgC3.
22. trans-Hex-2-enoyl-CoA <=> (S)-Hydroxyhexanoyl-CoA. (S)-Hydroxyhexanoyl-CoA <=> trans-Hex-2-enoyl-CoA + H2O (R04749, EC 4.2.1.17). Catalysed by enoyl-CoA hydratase: echA6.
23. (S)-Hydroxyhexanoyl-CoA <=> 3-Oxohexanoyl-CoA. Reaction R04748. No gene is listed for this step.
24. 3-Oxohexanoyl-CoA <=> Butanoyl-CoA + Acetyl-CoA. Acetyl-CoA + Butanoyl-CoA <=> CoA + 3-Oxohexanoyl-CoA (R01177, EC 2.3.1.16, 2.3.1.9). Catalysed by acetyl-CoA C-acetyltransferase: fadA1, FIU90_03315, fadA2 (FIU90_04500), FIU90_04505, fadA3, thlA (FIU90_10695).
25. Butanoyl-CoA <=> Crotonoyl-CoA. Butanoyl-CoA + FAD <=> FADH2 + Crotonoyl-CoA (R01175, EC 1.3.8.7). Catalysed by acyl-CoA dehydrogenase: mmgC2, FIU90_10425, mmgC7, acrC3.
26. Crotonoyl-CoA <=> (S)-3-Hydroxybutanoyl-CoA. (S)-3-Hydroxybutanoyl-CoA <=> Crotonoyl-CoA + H2O (R03026, EC 4.2.1.17). Catalysed by enoyl-CoA hydratase: echA6.
27. (S)-3-Hydroxybutanoyl-CoA <=> Acetoacetyl-CoA. Reaction R01975. No gene is listed for this step.
28. Acetoacetyl-CoA <=> Acetyl-CoA. 2 Acetyl-CoA <=> CoA + Acetoacetyl-CoA (R00238, EC 2.3.1.16, 2.3.1.9). Catalysed by acetyl-CoA C-acetyltransferase: fadA1, FIU90_03315, fadA2, FIU90_04505, fadA3, thlA.

## Further reactions
  Hexadecanoic acid => Palmitoyl-CoA. ATP + Hexadecanoic acid + CoA <=> AMP + Palmitoyl-CoA + Diphosphate (R01280, EC 6.2.1.3). Catalysed by long-chain-fatty-acid---CoA ligase: fadD (FIU90_02145), FIU90_02510.
  Hexadecanoyl-[acp] => 3-Oxostearoyl-[acp]. Hexadecanoyl-[acp] + Malonyl-[acyl-carrier protein] <=> 3-Oxostearoyl-[acp] + Acyl-carrier protein + CO2 (R07762, EC 2.3.1.179, 2.3.1.41). Catalysed by 3-oxoacyl-[acyl-carrier-protein] synthase I: fabB; 3-oxoacyl-[acyl-carrier-protein] synthase II: fabF.
  3-Oxostearoyl-[acp] => (3R)-3-Hydroxyoctadecanoyl-[acyl-carrier protein]. 3-Oxostearoyl-[acp] + NADPH + H+ <=> (3R)-3-Hydroxyoctadecanoyl-[acyl-carrier protein] + NADP+ (R07763, EC 1.1.1.100). Catalysed by 3-oxoacyl-[acyl-carrier protein] reductase: fabG5, fabG6, fabG7, fabG8, gno3.
  (3R)-3-Hydroxyoctadecanoyl-[acyl-carrier protein] => (2E)-Octadecenoyl-[acp]. (3R)-3-Hydroxyoctadecanoyl-[acyl-carrier protein] <=> (2E)-Octadecenoyl-[acp] + H2O (R07764, EC 2.3.1.-, 4.2.1.-). Catalysed by 3-hydroxyacyl-[acyl-carrier-protein] dehydratase: fabZ.
  (2E)-Octadecenoyl-[acp] => Octadecanoyl-[acyl-carrier protein]. (2E)-Octadecenoyl-[acp] + NADH + H+ <=> Octadecanoyl-[acyl-carrier protein] + NAD+ (R07765, EC 1.3.1.9). Catalysed by enoyl-[acyl-carrier protein] reductase I: fabI.

## Modules complete in this genome
  beta-Oxidation, acyl-CoA synthesis (M00086)
  Fatty acid biosynthesis, initiation (M00082)
  Fatty acid biosynthesis, elongation (M00083)
